mycolate biosynthesis in an organism or community that the file does not name
Subsystem of Mada85 (Talon-Jost/SynCom), a genome-scale metabolic model of an organism or community that the file does not name. It holds 67 reactions and 16 genes.

- ATP + H2CO3 + Propionyl-CoA -> Phosphate + H+ + ADP + D-methylmalonyl-CoA in the cytosol. Propanoyl-CoA:carbon-dioxide ligase (ADP-forming) (EC 6.4.1.3), encoded by gnl_DSMZ_unitig_0_quiver_consensus_1953370_1954752 or gnl_DSMZ_unitig_0_quiver_consensus_2374985_2376556 or gnl_DSMZ_unitig_0_quiver_consensus_2390701_2389217.
- H2O + Trehalose 6-phosphate -> Phosphate + TRHL in the cytosol. Trehalose-6-phosphate phosphohydrolase (EC 3.1.3.12), no gene assigned.
- H+ + NADH + (2E)-Dodecenoyl-[acp] -> NAD + Dodecanoyl-ACP in the cytosol. Dodecanoyl-[acyl-carrier protein]:malonyl-CoA C-acyltransferase(decarboxylating, oxoacyl- and enoyl-reducing) (EC 2.3.1.86), encoded by gnl_DSMZ_unitig_0_quiver_consensus_1211454_1209952 or gnl_DSMZ_unitig_0_quiver_consensus_1603439_1601883 or gnl_DSMZ_unitig_0_quiver_consensus_1694749_1694015 or gnl_DSMZ_unitig_0_quiver_consensus_230616_232151 or gnl_DSMZ_unitig_0_quiver_consensus_2468407_2469864 or gnl_DSMZ_unitig_0_quiver_consensus_3286444_3284924 or gnl_DSMZ_unitig_0_quiver_consensus_3290006_3288423 or gnl_DSMZ_unitig_0_quiver_consensus_516676_518130 or gnl_DSMZ_unitig_0_quiver_consensus_912853_911351.
- H+ + Dodecanoyl-ACP + Malonyl-acyl-carrierprotein- -> CO2 + 3-oxotetradecanoyl-acp + ACP in the cytosol. dodecanoyl-[acyl-carrier-protein]:malonyl-[acyl-carrier-protein] C-acyltransferase (decarboxylating) (EC 2.3.1.86), encoded by gnl_DSMZ_unitig_0_quiver_consensus_1211454_1209952 or gnl_DSMZ_unitig_0_quiver_consensus_1603439_1601883 or gnl_DSMZ_unitig_0_quiver_consensus_1950703_1951665 or gnl_DSMZ_unitig_0_quiver_consensus_1952090_1953304 or gnl_DSMZ_unitig_0_quiver_consensus_230616_232151 or gnl_DSMZ_unitig_0_quiver_consensus_2468407_2469864 or gnl_DSMZ_unitig_0_quiver_consensus_3286444_3284924 or gnl_DSMZ_unitig_0_quiver_consensus_3290006_3288423 or gnl_DSMZ_unitig_0_quiver_consensus_516676_518130 or gnl_DSMZ_unitig_0_quiver_consensus_912853_911351.
- NADP + HMA <-> H+ + NADPH + 3-oxotetradecanoyl-acp in the cytosol. (3R)-3-Hydroxytetradecanoyl-[acyl-carrier-protein]:NADP+ oxidoreductase (EC 2.3.1.86), encoded by gnl_DSMZ_unitig_0_quiver_consensus_1211454_1209952 or gnl_DSMZ_unitig_0_quiver_consensus_1603439_1601883 or gnl_DSMZ_unitig_0_quiver_consensus_230616_232151 or gnl_DSMZ_unitig_0_quiver_consensus_2468407_2469864 or gnl_DSMZ_unitig_0_quiver_consensus_3286444_3284924 or gnl_DSMZ_unitig_0_quiver_consensus_3290006_3288423 or gnl_DSMZ_unitig_0_quiver_consensus_511825_511067 or gnl_DSMZ_unitig_0_quiver_consensus_516676_518130 or gnl_DSMZ_unitig_0_quiver_consensus_912853_911351.
- Acetyl-CoA + ACP <-> CoA + Acetyl-ACP in the cytosol. acetyl-CoA:[acyl-carrier-protein] S-acetyltransferase (EC 2.3.1.86), encoded by gnl_DSMZ_unitig_0_quiver_consensus_1211454_1209952 or gnl_DSMZ_unitig_0_quiver_consensus_1603439_1601883 or gnl_DSMZ_unitig_0_quiver_consensus_1950703_1951665 or gnl_DSMZ_unitig_0_quiver_consensus_230616_232151 or gnl_DSMZ_unitig_0_quiver_consensus_2468407_2469864 or gnl_DSMZ_unitig_0_quiver_consensus_3286444_3284924 or gnl_DSMZ_unitig_0_quiver_consensus_3290006_3288423 or gnl_DSMZ_unitig_0_quiver_consensus_516676_518130 or gnl_DSMZ_unitig_0_quiver_consensus_912853_911351.
- H+ + Malonyl-acyl-carrierprotein- + Acetyl-ACP -> CO2 + Acetoacetyl-ACP + ACP in the cytosol. Acyl-[acyl-carrier-protein]:malonyl-[acyl-carrier-protein] C-acyltransferase (decarboxylating) (EC 2.3.1.86), encoded by gnl_DSMZ_unitig_0_quiver_consensus_1211454_1209952 or gnl_DSMZ_unitig_0_quiver_consensus_1603439_1601883 or gnl_DSMZ_unitig_0_quiver_consensus_1950703_1951665 or gnl_DSMZ_unitig_0_quiver_consensus_1952090_1953304 or gnl_DSMZ_unitig_0_quiver_consensus_230616_232151 or gnl_DSMZ_unitig_0_quiver_consensus_2468407_2469864 or gnl_DSMZ_unitig_0_quiver_consensus_3286444_3284924 or gnl_DSMZ_unitig_0_quiver_consensus_3290006_3288423 or gnl_DSMZ_unitig_0_quiver_consensus_516676_518130 or gnl_DSMZ_unitig_0_quiver_consensus_912853_911351.
- NADP + (R)-3-Hydroxybutanoyl-[acyl-carrier protein] <-> H+ + NADPH + Acetoacetyl-ACP in the cytosol. (3R)-3-Hydroxybutanoyl-[acyl-carrier protein]:NADP+ oxidoreductase (EC 2.3.1.86), encoded by gnl_DSMZ_unitig_0_quiver_consensus_1211454_1209952 or gnl_DSMZ_unitig_0_quiver_consensus_1603439_1601883 or gnl_DSMZ_unitig_0_quiver_consensus_230616_232151 or gnl_DSMZ_unitig_0_quiver_consensus_2468407_2469864 or gnl_DSMZ_unitig_0_quiver_consensus_3286444_3284924 or gnl_DSMZ_unitig_0_quiver_consensus_3290006_3288423 or gnl_DSMZ_unitig_0_quiver_consensus_511825_511067 or gnl_DSMZ_unitig_0_quiver_consensus_516676_518130 or gnl_DSMZ_unitig_0_quiver_consensus_912853_911351.
- Malonyl-CoA + ACP -> CoA + Malonyl-acyl-carrierprotein- in the cytosol. Malonyl-CoA:[acyl-carrier-protein] S-malonyltransferase (EC 2.3.1.86), encoded by gnl_DSMZ_unitig_0_quiver_consensus_1211454_1209952 or gnl_DSMZ_unitig_0_quiver_consensus_1603439_1601883 or gnl_DSMZ_unitig_0_quiver_consensus_1949531_1950379 or gnl_DSMZ_unitig_0_quiver_consensus_230616_232151 or gnl_DSMZ_unitig_0_quiver_consensus_2468407_2469864 or gnl_DSMZ_unitig_0_quiver_consensus_3286444_3284924 or gnl_DSMZ_unitig_0_quiver_consensus_3290006_3288423 or gnl_DSMZ_unitig_0_quiver_consensus_516676_518130 or gnl_DSMZ_unitig_0_quiver_consensus_912853_911351.
- H+ + Octanoyl-ACP + Malonyl-acyl-carrierprotein- -> CO2 + 3-oxodecanoyl-acp + ACP in the cytosol. Octanoyl-[acyl-carrier protein]:malonyl-[acyl-carrier-protein] C-acyltransferase (decarboxylating) (EC 2.3.1.86), encoded by gnl_DSMZ_unitig_0_quiver_consensus_1211454_1209952 or gnl_DSMZ_unitig_0_quiver_consensus_1603439_1601883 or gnl_DSMZ_unitig_0_quiver_consensus_1950703_1951665 or gnl_DSMZ_unitig_0_quiver_consensus_1952090_1953304 or gnl_DSMZ_unitig_0_quiver_consensus_230616_232151 or gnl_DSMZ_unitig_0_quiver_consensus_2468407_2469864 or gnl_DSMZ_unitig_0_quiver_consensus_3286444_3284924 or gnl_DSMZ_unitig_0_quiver_consensus_3290006_3288423 or gnl_DSMZ_unitig_0_quiver_consensus_516676_518130 or gnl_DSMZ_unitig_0_quiver_consensus_912853_911351.
- H+ + NADPH + 3-oxodecanoyl-acp -> NADP + (R)-3-Hydroxydecanoyl-[acyl-carrier protein] in the cytosol. (3R)-3-Hydroxydecanoyl-[acyl-carrier-protein]:NADP+ oxidoreductase (EC 2.3.1.86), encoded by gnl_DSMZ_unitig_0_quiver_consensus_1211454_1209952 or gnl_DSMZ_unitig_0_quiver_consensus_1603439_1601883 or gnl_DSMZ_unitig_0_quiver_consensus_230616_232151 or gnl_DSMZ_unitig_0_quiver_consensus_2468407_2469864 or gnl_DSMZ_unitig_0_quiver_consensus_3286444_3284924 or gnl_DSMZ_unitig_0_quiver_consensus_3290006_3288423 or gnl_DSMZ_unitig_0_quiver_consensus_511825_511067 or gnl_DSMZ_unitig_0_quiver_consensus_516676_518130 or gnl_DSMZ_unitig_0_quiver_consensus_912853_911351.
- (R)-3-Hydroxydecanoyl-[acyl-carrier protein] <-> H2O + (2E)-Decenoyl-[acp] in the cytosol. (3R)-3-Hydroxybutanoyl-[acyl-carrier-protein] hydro-lyase (EC 2.3.1.86), encoded by gnl_DSMZ_unitig_0_quiver_consensus_1211454_1209952 or gnl_DSMZ_unitig_0_quiver_consensus_1603439_1601883 or gnl_DSMZ_unitig_0_quiver_consensus_230616_232151 or gnl_DSMZ_unitig_0_quiver_consensus_2468407_2469864 or gnl_DSMZ_unitig_0_quiver_consensus_3286444_3284924 or gnl_DSMZ_unitig_0_quiver_consensus_3290006_3288423 or gnl_DSMZ_unitig_0_quiver_consensus_516676_518130 or gnl_DSMZ_unitig_0_quiver_consensus_912853_911351.
- H+ + NADH + (2E)-Decenoyl-[acp] -> NAD + Decanoyl-ACP in the cytosol. Decanoyl-[acyl-carrier protein]:malonyl-CoA C-acyltransferase(decarboxylating, oxoacyl- and enoyl-reducing) (EC 2.3.1.86), encoded by gnl_DSMZ_unitig_0_quiver_consensus_1211454_1209952 or gnl_DSMZ_unitig_0_quiver_consensus_1603439_1601883 or gnl_DSMZ_unitig_0_quiver_consensus_1694749_1694015 or gnl_DSMZ_unitig_0_quiver_consensus_230616_232151 or gnl_DSMZ_unitig_0_quiver_consensus_2468407_2469864 or gnl_DSMZ_unitig_0_quiver_consensus_3286444_3284924 or gnl_DSMZ_unitig_0_quiver_consensus_3290006_3288423 or gnl_DSMZ_unitig_0_quiver_consensus_516676_518130 or gnl_DSMZ_unitig_0_quiver_consensus_912853_911351.
- H+ + Decanoyl-ACP + Malonyl-acyl-carrierprotein- -> CO2 + 3-oxododecanoyl-acp + ACP in the cytosol. Decanoyl-[acyl-carrier protein]:malonyl-[acyl-carrier-protein] C-acyltransferase (decarboxylating) (EC 2.3.1.86), encoded by gnl_DSMZ_unitig_0_quiver_consensus_1211454_1209952 or gnl_DSMZ_unitig_0_quiver_consensus_1603439_1601883 or gnl_DSMZ_unitig_0_quiver_consensus_1950703_1951665 or gnl_DSMZ_unitig_0_quiver_consensus_1952090_1953304 or gnl_DSMZ_unitig_0_quiver_consensus_230616_232151 or gnl_DSMZ_unitig_0_quiver_consensus_2468407_2469864 or gnl_DSMZ_unitig_0_quiver_consensus_3286444_3284924 or gnl_DSMZ_unitig_0_quiver_consensus_3290006_3288423 or gnl_DSMZ_unitig_0_quiver_consensus_516676_518130 or gnl_DSMZ_unitig_0_quiver_consensus_912853_911351.
- NADP + D-3-Hydroxydodecanoyl-[acp] <-> H+ + NADPH + 3-oxododecanoyl-acp in the cytosol. (3R)-3-Hydroxydodecanoyl-[acyl-carrier-protein]:NADP+ oxidoreductase (EC 2.3.1.86), encoded by gnl_DSMZ_unitig_0_quiver_consensus_1211454_1209952 or gnl_DSMZ_unitig_0_quiver_consensus_1603439_1601883 or gnl_DSMZ_unitig_0_quiver_consensus_230616_232151 or gnl_DSMZ_unitig_0_quiver_consensus_2468407_2469864 or gnl_DSMZ_unitig_0_quiver_consensus_3286444_3284924 or gnl_DSMZ_unitig_0_quiver_consensus_3290006_3288423 or gnl_DSMZ_unitig_0_quiver_consensus_511825_511067 or gnl_DSMZ_unitig_0_quiver_consensus_516676_518130 or gnl_DSMZ_unitig_0_quiver_consensus_912853_911351.
- H+ + Myristoyl-ACP + Malonyl-acyl-carrierprotein- -> CO2 + 3-oxohexadecanoyl-acp + ACP in the cytosol. Tetradecanoyl-[acyl-carrier protein]:malonyl-[acyl-carrier-protein] C-acyltransferase (decarboxylating) (EC 2.3.1.86), encoded by gnl_DSMZ_unitig_0_quiver_consensus_1211454_1209952 or gnl_DSMZ_unitig_0_quiver_consensus_1603439_1601883 or gnl_DSMZ_unitig_0_quiver_consensus_1950703_1951665 or gnl_DSMZ_unitig_0_quiver_consensus_1952090_1953304 or gnl_DSMZ_unitig_0_quiver_consensus_230616_232151 or gnl_DSMZ_unitig_0_quiver_consensus_2468407_2469864 or gnl_DSMZ_unitig_0_quiver_consensus_3286444_3284924 or gnl_DSMZ_unitig_0_quiver_consensus_3290006_3288423 or gnl_DSMZ_unitig_0_quiver_consensus_516676_518130 or gnl_DSMZ_unitig_0_quiver_consensus_912853_911351.
- NADP + R-3-hydroxypalmitoyl-acyl-carrierprotein- <-> H+ + NADPH + 3-oxohexadecanoyl-acp in the cytosol. (3R)-3-Hydroxypalmitoyl-[acyl-carrier-protein]:NADP+ oxidoreductase (EC 2.3.1.86), encoded by gnl_DSMZ_unitig_0_quiver_consensus_1211454_1209952 or gnl_DSMZ_unitig_0_quiver_consensus_1603439_1601883 or gnl_DSMZ_unitig_0_quiver_consensus_230616_232151 or gnl_DSMZ_unitig_0_quiver_consensus_2468407_2469864 or gnl_DSMZ_unitig_0_quiver_consensus_3286444_3284924 or gnl_DSMZ_unitig_0_quiver_consensus_3290006_3288423 or gnl_DSMZ_unitig_0_quiver_consensus_511825_511067 or gnl_DSMZ_unitig_0_quiver_consensus_516676_518130 or gnl_DSMZ_unitig_0_quiver_consensus_912853_911351.
- H+ + Butyryl-ACP + Malonyl-acyl-carrierprotein- -> CO2 + 3-Oxohexanoyl-[acp] + ACP in the cytosol. butyryl-[acyl-carrier protein]:malonyl-[acyl-carrier-protein] C-acyltransferase (decarboxylating) (EC 2.3.1.86), encoded by gnl_DSMZ_unitig_0_quiver_consensus_1211454_1209952 or gnl_DSMZ_unitig_0_quiver_consensus_1603439_1601883 or gnl_DSMZ_unitig_0_quiver_consensus_1950703_1951665 or gnl_DSMZ_unitig_0_quiver_consensus_1952090_1953304 or gnl_DSMZ_unitig_0_quiver_consensus_230616_232151 or gnl_DSMZ_unitig_0_quiver_consensus_2468407_2469864 or gnl_DSMZ_unitig_0_quiver_consensus_3286444_3284924 or gnl_DSMZ_unitig_0_quiver_consensus_3290006_3288423 or gnl_DSMZ_unitig_0_quiver_consensus_516676_518130 or gnl_DSMZ_unitig_0_quiver_consensus_912853_911351.
- NADP + D-3-Hydroxyhexanoyl-[acp] <-> H+ + NADPH + 3-Oxohexanoyl-[acp] in the cytosol. (3R)-3-Hydroxyhexanoyl-[acyl-carrier-protein]:NADP+ oxidoreductase (EC 2.3.1.86), encoded by gnl_DSMZ_unitig_0_quiver_consensus_1211454_1209952 or gnl_DSMZ_unitig_0_quiver_consensus_1603439_1601883 or gnl_DSMZ_unitig_0_quiver_consensus_230616_232151 or gnl_DSMZ_unitig_0_quiver_consensus_2468407_2469864 or gnl_DSMZ_unitig_0_quiver_consensus_3286444_3284924 or gnl_DSMZ_unitig_0_quiver_consensus_3290006_3288423 or gnl_DSMZ_unitig_0_quiver_consensus_511825_511067 or gnl_DSMZ_unitig_0_quiver_consensus_516676_518130 or gnl_DSMZ_unitig_0_quiver_consensus_912853_911351.
- H+ + Hexanoyl-ACP + Malonyl-acyl-carrierprotein- -> CO2 + 3-oxooctanoyl-acp + ACP in the cytosol. hexanoyl-[acyl-carrier protein]:malonyl-[acyl-carrier-protein] C-acyltransferase (decarboxylating) (EC 2.3.1.86), encoded by gnl_DSMZ_unitig_0_quiver_consensus_1211454_1209952 or gnl_DSMZ_unitig_0_quiver_consensus_1603439_1601883 or gnl_DSMZ_unitig_0_quiver_consensus_1950703_1951665 or gnl_DSMZ_unitig_0_quiver_consensus_1952090_1953304 or gnl_DSMZ_unitig_0_quiver_consensus_230616_232151 or gnl_DSMZ_unitig_0_quiver_consensus_2468407_2469864 or gnl_DSMZ_unitig_0_quiver_consensus_3286444_3284924 or gnl_DSMZ_unitig_0_quiver_consensus_3290006_3288423 or gnl_DSMZ_unitig_0_quiver_consensus_516676_518130 or gnl_DSMZ_unitig_0_quiver_consensus_912853_911351.
- NADP + (R)-3-Hydroxyoctanoyl-[acyl-carrier protein] <-> H+ + NADPH + 3-oxooctanoyl-acp in the cytosol. (3R)-3-Hydroxyoctanoyl-[acyl-carrier-protein]:NADP+ oxidoreductase (EC 2.3.1.86), encoded by gnl_DSMZ_unitig_0_quiver_consensus_1211454_1209952 or gnl_DSMZ_unitig_0_quiver_consensus_1603439_1601883 or gnl_DSMZ_unitig_0_quiver_consensus_230616_232151 or gnl_DSMZ_unitig_0_quiver_consensus_2468407_2469864 or gnl_DSMZ_unitig_0_quiver_consensus_3286444_3284924 or gnl_DSMZ_unitig_0_quiver_consensus_3290006_3288423 or gnl_DSMZ_unitig_0_quiver_consensus_511825_511067 or gnl_DSMZ_unitig_0_quiver_consensus_516676_518130 or gnl_DSMZ_unitig_0_quiver_consensus_912853_911351.
- H+ + Malonyl-acyl-carrierprotein- + cis-dec-3-enoyl-[acyl-carrier protein] -> CO2 + ACP + 3-oxo-cis-dodec-5-enoyl-[acyl-carrier protein] in the cytosol. 3-oxoacyl-[acyl-carrier-protein] synthase (n-C12:1) (EC 2.3.1.179, 2.3.1.41), encoded by gnl_DSMZ_unitig_0_quiver_consensus_1952090_1953304.
- H+ + NADPH + 3-oxo-cis-dodec-5-enoyl-[acyl-carrier protein] <-> NADP + (R)-3-hydroxy-cis-dodec-5-enoyl-[acyl-carrier protein] in the cytosol. 3-oxoacyl-[acyl-carrier-protein] reductase (n-C12:1) (EC 1.1.1.100), encoded by gnl_DSMZ_unitig_0_quiver_consensus_511825_511067.
- (R)-3-hydroxy-cis-dodec-5-enoyl-[acyl-carrier protein] -> H2O + trans-3-cis-5-dodecenoyl-[acyl-carrier protein] in the cytosol. 3-hydroxyacyl-[acyl-carrier-protein] dehydratase (n-C12:1) (EC 4.2.1.59, 4.2.1.58, 4.2.1.60, 4.2.1.61), no gene assigned.
- H+ + NADH + trans-3-cis-5-dodecenoyl-[acyl-carrier protein] <-> NAD + cis-dodec-5-enoyl-[acyl-carrier protein] in the cytosol. enoyl-[acyl-carrier-protein] reductase (NADH) (n-C12:1) (EC 1.3.1.9), encoded by gnl_DSMZ_unitig_0_quiver_consensus_1694749_1694015.
- H+ + Malonyl-acyl-carrierprotein- + cis-dodec-5-enoyl-[acyl-carrier protein] -> CO2 + ACP + 3-oxo-cis-myristol-7-eoyl-[acyl-carrier protein] in the cytosol. 3-oxoacyl-[acyl-carrier-protein] synthase (n-C14:1) (EC 2.3.1.179, 2.3.1.41), encoded by gnl_DSMZ_unitig_0_quiver_consensus_1952090_1953304.
- H+ + NADPH + 3-oxo-cis-myristol-7-eoyl-[acyl-carrier protein] <-> NADP + (R)-3-hydroxy-cis-myristol-7-eoyl-[acyl-carrier protein] in the cytosol. 3-oxoacyl-[acyl-carrier-protein] reductase (n-C14:1) (EC 1.1.1.100), encoded by gnl_DSMZ_unitig_0_quiver_consensus_511825_511067.
- (R)-3-hydroxy-cis-myristol-7-eoyl-[acyl-carrier protein] -> H2O + trans-3-cis-7-myristoleoyl-[acyl-carrier protein] in the cytosol. 3-hydroxyacyl-[acyl-carrier-protein] dehydratase (n-C14:1) (EC 4.2.1.59, 4.2.1.58, 4.2.1.60, 4.2.1.61), no gene assigned.
- H+ + NADH + trans-3-cis-7-myristoleoyl-[acyl-carrier protein] <-> NAD + Tetradecenoyl-ACP in the cytosol. enoyl-[acyl-carrier-protein] reductase (NADH) (n-C14:1) (EC 1.3.1.9), encoded by gnl_DSMZ_unitig_0_quiver_consensus_1694749_1694015.
- H+ + Malonyl-acyl-carrierprotein- + Tetradecenoyl-ACP -> CO2 + ACP + 3-oxo-cis-palm-9-eoyl-[acyl-carrier protein] in the cytosol. 3-oxoacyl-[acyl-carrier-protein] synthase (n-C16:1) (EC 2.3.1.179, 2.3.1.41), encoded by gnl_DSMZ_unitig_0_quiver_consensus_1952090_1953304.
- H+ + NADPH + 3-oxo-cis-palm-9-eoyl-[acyl-carrier protein] <-> NADP + (R)-3-hydroxy-cis-palm-9-eoyl-[acyl-carrier protein] in the cytosol. 3-oxoacyl-[acyl-carrier-protein] reductase (n-C16:1) (EC 1.1.1.100), encoded by gnl_DSMZ_unitig_0_quiver_consensus_511825_511067.
- (R)-3-hydroxy-cis-palm-9-eoyl-[acyl-carrier protein] -> H2O + trans-3-cis-9-palmitoleoyl-[acyl-carrier protein] in the cytosol. 3-hydroxyacyl-[acyl-carrier-protein] dehydratase (n-C16:1) (EC 4.2.1.59, 4.2.1.58, 4.2.1.60, 4.2.1.61), no gene assigned.
- H+ + NADH + trans-3-cis-9-palmitoleoyl-[acyl-carrier protein] <-> NAD + Hexadecenoyl-ACP in the cytosol. enoyl-[acyl-carrier-protein] reductase (NADH) (n-C16:1) (EC 1.3.1.9), encoded by gnl_DSMZ_unitig_0_quiver_consensus_1694749_1694015.
- H+ + Malonyl-acyl-carrierprotein- + Hexadecenoyl-ACP -> CO2 + ACP + 3-oxo-cis-vacc-11-enoyl-[acyl-carrier protein] in the cytosol. 3-oxoacyl-[acyl-carrier-protein] synthase (n-C18:1) (EC 2.3.1.179, 2.3.1.41), encoded by gnl_DSMZ_unitig_0_quiver_consensus_1952090_1953304.
- H+ + NADPH + 3-oxo-cis-vacc-11-enoyl-[acyl-carrier protein] <-> NADP + (R)-3-hydroxy-cis-vacc-11-enoyl-[acyl-carrier protein] in the cytosol. 3-oxoacyl-[acyl-carrier-protein] reductase (n-C18:1) (EC 1.1.1.100), encoded by gnl_DSMZ_unitig_0_quiver_consensus_511825_511067.
- (R)-3-hydroxy-cis-vacc-11-enoyl-[acyl-carrier protein] -> H2O + trans-3-cis-11-vacceoyl-[acyl-carrier protein] in the cytosol. 3-hydroxyacyl-[acyl-carrier-protein] dehydratase (n-C18:1) (EC 4.2.1.59, 4.2.1.58, 4.2.1.60, 4.2.1.61), no gene assigned.
- H+ + NADH + trans-3-cis-11-vacceoyl-[acyl-carrier protein] <-> NAD + Octadecenoyl-ACP in the cytosol. enoyl-[acyl-carrier-protein] reductase (NADH) (n-C18:1) (EC 1.3.1.9), encoded by gnl_DSMZ_unitig_0_quiver_consensus_1694749_1694015.
- H+ + Malonyl-acyl-carrierprotein- + Palmitoyl-ACP -> CO2 + ACP + 3-Oxooctadecanoyl-[acyl-carrier protein] in the cytosol. 3-oxoacyl-[acyl-carrier-protein] synthase (n-C18:0) (EC 2.3.1.179, 2.3.1.41), encoded by gnl_DSMZ_unitig_0_quiver_consensus_1952090_1953304.
- H+ + NADPH + 3-Oxooctadecanoyl-[acyl-carrier protein] <-> NADP + R-3-Hydroxyoctadecanoyl-acyl-carrierprotein- in the cytosol. 3-oxoacyl-[acyl-carrier-protein] reductase (n-C18:0) (EC 1.1.1.100), encoded by gnl_DSMZ_unitig_0_quiver_consensus_511825_511067.
- R-3-Hydroxyoctadecanoyl-acyl-carrierprotein- -> H2O + trans-octadec-2-enoyl-[acyl-carrier protein] in the cytosol. 3-hydroxyacyl-[acyl-carrier-protein] dehydratase (n-C18:0) (EC 4.2.1.59, 4.2.1.58, 4.2.1.60, 4.2.1.61), no gene assigned.
- 12 H+ + 8 NADPH + 4 Malonyl-acyl-carrierprotein- + Iso-C6:0 ACP -> 4 H2O + 4 CO2 + 8 NADP + 4 ACP + Iso-C14:0 ACP in the cytosol. b-ketoacyl synthetase (Iso-C14:0) (EC 2.3.1.179, 2.3.1.41), encoded by gnl_DSMZ_unitig_0_quiver_consensus_1952090_1953304.
- 12 H+ + 8 NADPH + 4 Malonyl-acyl-carrierprotein- + Iso-C7:0 ACP -> 4 H2O + 4 CO2 + 8 NADP + 4 ACP + iso-C15:0 ACP in the cytosol. b-ketoacyl synthetase (Iso-C15:0) (EC 2.3.1.179, 2.3.1.41), encoded by gnl_DSMZ_unitig_0_quiver_consensus_1952090_1953304.
- 15 H+ + 10 NADPH + 5 Malonyl-acyl-carrierprotein- + Fatty Acid (n-C5:0 ACP) -> 5 H2O + 5 CO2 + 10 NADP + 5 ACP + pentadecanoyl-ACP (n-C15:0ACP) in the cytosol. b-ketoacyl synthetase (C15:0) (EC 2.3.1.179, 2.3.1.41), encoded by gnl_DSMZ_unitig_0_quiver_consensus_1952090_1953304.
- 15 H+ + 10 NADPH + 5 Malonyl-acyl-carrierprotein- + Iso-C6:0 ACP -> 5 H2O + 5 CO2 + 10 NADP + 5 ACP + Iso-C16:0 ACP in the cytosol. b-ketoacyl synthetase (Iso-C16:0) (EC 2.3.1.179, 2.3.1.41), encoded by gnl_DSMZ_unitig_0_quiver_consensus_1952090_1953304.
- 18 H+ + 12 NADPH + 6 Malonyl-acyl-carrierprotein- + Fatty Acid (n-C5:0 ACP) -> 6 H2O + 6 CO2 + 12 NADP + 6 ACP + heptadecanoyl-ACP (n-C17:0ACP) in the cytosol. b-ketoacyl synthetase (C17:0) (EC 2.3.1.179, 2.3.1.41), encoded by gnl_DSMZ_unitig_0_quiver_consensus_1952090_1953304.
- H+ + Malonyl-acyl-carrierprotein- -> CO2 + Acetyl-ACP in the cytosol. MALONYL-ACPDECARBOX-RXN (EC 2.3.1.179, 2.3.1.41), encoded by gnl_DSMZ_unitig_0_quiver_consensus_1952090_1953304.
- (R)-3-Hydroxybutanoyl-[acyl-carrier protein] -> H2O + But-2-enoyl-[acyl-carrier protein] in the cytosol. (3R)-3-Hydroxybutanoyl-[acyl-carrier-protein] hydro-lyase (EC 4.2.1.59, 4.2.1.58, 4.2.1.60, 4.2.1.61), no gene assigned.
- H+ + NADH + But-2-enoyl-[acyl-carrier protein] -> NAD + Butyryl-ACP in the cytosol. Butyryl-[acyl-carrier protein]:malonyl-CoA C-acyltransferase(decarboxylating, oxoacyl- and enoyl-reducing) (EC 2.3.1.86), encoded by gnl_DSMZ_unitig_0_quiver_consensus_1211454_1209952 or gnl_DSMZ_unitig_0_quiver_consensus_1603439_1601883 or gnl_DSMZ_unitig_0_quiver_consensus_1694749_1694015 or gnl_DSMZ_unitig_0_quiver_consensus_230616_232151 or gnl_DSMZ_unitig_0_quiver_consensus_2468407_2469864 or gnl_DSMZ_unitig_0_quiver_consensus_3286444_3284924 or gnl_DSMZ_unitig_0_quiver_consensus_3290006_3288423 or gnl_DSMZ_unitig_0_quiver_consensus_516676_518130 or gnl_DSMZ_unitig_0_quiver_consensus_912853_911351.
- (R)-3-Hydroxyacyl-[acyl-carrier protein] <-> H2O + But-2-enoyl-[acyl-carrier protein] in the cytosol. 3-hydroxyacyl-[acyl-carrier-protein] dehydratase (n-C4:0) (EC 4.2.1.59, 4.2.1.58, 4.2.1.60, 4.2.1.61), no gene assigned.
- D-3-Hydroxyhexanoyl-[acp] <-> H2O + (2E)-Hexenoyl-[acp] in the cytosol. (3R)-3-Hydroxybutanoyl-[acyl-carrier-protein] hydro-lyase (EC 2.3.1.86), encoded by gnl_DSMZ_unitig_0_quiver_consensus_1211454_1209952 or gnl_DSMZ_unitig_0_quiver_consensus_1603439_1601883 or gnl_DSMZ_unitig_0_quiver_consensus_230616_232151 or gnl_DSMZ_unitig_0_quiver_consensus_2468407_2469864 or gnl_DSMZ_unitig_0_quiver_consensus_3286444_3284924 or gnl_DSMZ_unitig_0_quiver_consensus_3290006_3288423 or gnl_DSMZ_unitig_0_quiver_consensus_516676_518130 or gnl_DSMZ_unitig_0_quiver_consensus_912853_911351.
- H+ + NADH + (2E)-Hexenoyl-[acp] -> NAD + Hexanoyl-ACP in the cytosol. Hexanoyl-[acyl-carrier protein]:malonyl-CoA C-acyltransferase(decarboxylating, oxoacyl- and enoyl-reducing) (EC 2.3.1.86), encoded by gnl_DSMZ_unitig_0_quiver_consensus_1211454_1209952 or gnl_DSMZ_unitig_0_quiver_consensus_1603439_1601883 or gnl_DSMZ_unitig_0_quiver_consensus_1694749_1694015 or gnl_DSMZ_unitig_0_quiver_consensus_230616_232151 or gnl_DSMZ_unitig_0_quiver_consensus_2468407_2469864 or gnl_DSMZ_unitig_0_quiver_consensus_3286444_3284924 or gnl_DSMZ_unitig_0_quiver_consensus_3290006_3288423 or gnl_DSMZ_unitig_0_quiver_consensus_516676_518130 or gnl_DSMZ_unitig_0_quiver_consensus_912853_911351.
- R-3-hydroxypalmitoyl-acyl-carrierprotein- <-> H2O + (2E)-Hexadecenoyl-[acp] in the cytosol. (3R)-3-Hydroxypalmitoyl-[acyl-carrier-protein] hydro-lyase (EC 2.3.1.86), encoded by gnl_DSMZ_unitig_0_quiver_consensus_1211454_1209952 or gnl_DSMZ_unitig_0_quiver_consensus_1603439_1601883 or gnl_DSMZ_unitig_0_quiver_consensus_230616_232151 or gnl_DSMZ_unitig_0_quiver_consensus_2468407_2469864 or gnl_DSMZ_unitig_0_quiver_consensus_3286444_3284924 or gnl_DSMZ_unitig_0_quiver_consensus_3290006_3288423 or gnl_DSMZ_unitig_0_quiver_consensus_516676_518130 or gnl_DSMZ_unitig_0_quiver_consensus_912853_911351.
- H+ + NADH + (2E)-Hexadecenoyl-[acp] -> NAD + hexadecanoyl-acp in the cytosol. Hexadecanoyl-[acyl-carrier protein]:malonyl-CoA C-acyltransferase(decarboxylating, oxoacyl- and enoyl-reducing) (EC 2.3.1.86), encoded by gnl_DSMZ_unitig_0_quiver_consensus_1211454_1209952 or gnl_DSMZ_unitig_0_quiver_consensus_1603439_1601883 or gnl_DSMZ_unitig_0_quiver_consensus_1694749_1694015 or gnl_DSMZ_unitig_0_quiver_consensus_230616_232151 or gnl_DSMZ_unitig_0_quiver_consensus_2468407_2469864 or gnl_DSMZ_unitig_0_quiver_consensus_3286444_3284924 or gnl_DSMZ_unitig_0_quiver_consensus_3290006_3288423 or gnl_DSMZ_unitig_0_quiver_consensus_516676_518130 or gnl_DSMZ_unitig_0_quiver_consensus_912853_911351.
- H+ + NADH + (2E)-Hexadecenoyl-[acp] -> NAD + Palmitoyl-ACP in the cytosol. trans hexadecenoyl-[acp] reductase (EC 1.3.1.9), encoded by gnl_DSMZ_unitig_0_quiver_consensus_1694749_1694015.
- (R)-3-Hydroxyoctanoyl-[acyl-carrier protein] -> H2O + (2E)-Octenoyl-[acp] in the cytosol. (3R)-3-Hydroxybutanoyl-[acyl-carrier-protein] hydro-lyase (EC 2.3.1.86), encoded by gnl_DSMZ_unitig_0_quiver_consensus_1211454_1209952 or gnl_DSMZ_unitig_0_quiver_consensus_1603439_1601883 or gnl_DSMZ_unitig_0_quiver_consensus_230616_232151 or gnl_DSMZ_unitig_0_quiver_consensus_2468407_2469864 or gnl_DSMZ_unitig_0_quiver_consensus_3286444_3284924 or gnl_DSMZ_unitig_0_quiver_consensus_3290006_3288423 or gnl_DSMZ_unitig_0_quiver_consensus_516676_518130 or gnl_DSMZ_unitig_0_quiver_consensus_912853_911351.
- H+ + NADH + (2E)-Octenoyl-[acp] -> NAD + Octanoyl-ACP in the cytosol. Octanoyl-[acyl-carrier protein]:malonyl-CoA C-acyltransferase(decarboxylating, oxoacyl- and enoyl-reducing) (EC 2.3.1.86), encoded by gnl_DSMZ_unitig_0_quiver_consensus_1211454_1209952 or gnl_DSMZ_unitig_0_quiver_consensus_1603439_1601883 or gnl_DSMZ_unitig_0_quiver_consensus_1694749_1694015 or gnl_DSMZ_unitig_0_quiver_consensus_230616_232151 or gnl_DSMZ_unitig_0_quiver_consensus_2468407_2469864 or gnl_DSMZ_unitig_0_quiver_consensus_3286444_3284924 or gnl_DSMZ_unitig_0_quiver_consensus_3290006_3288423 or gnl_DSMZ_unitig_0_quiver_consensus_516676_518130 or gnl_DSMZ_unitig_0_quiver_consensus_912853_911351.
- HMA <-> H2O + (2E)-Tetradecenoyl-[acp] in the cytosol. (3R)-3-Hydroxypalmitoyl-[acyl-carrier-protein] hydro-lyase (EC 2.3.1.86), encoded by gnl_DSMZ_unitig_0_quiver_consensus_1211454_1209952 or gnl_DSMZ_unitig_0_quiver_consensus_1603439_1601883 or gnl_DSMZ_unitig_0_quiver_consensus_230616_232151 or gnl_DSMZ_unitig_0_quiver_consensus_2468407_2469864 or gnl_DSMZ_unitig_0_quiver_consensus_3286444_3284924 or gnl_DSMZ_unitig_0_quiver_consensus_3290006_3288423 or gnl_DSMZ_unitig_0_quiver_consensus_516676_518130 or gnl_DSMZ_unitig_0_quiver_consensus_912853_911351.
- H+ + NADH + (2E)-Tetradecenoyl-[acp] -> NAD + Myristoyl-ACP in the cytosol. Tetradecanoyl-[acyl-carrier protein]:malonyl-CoA C-acyltransferase(decarboxylating, oxoacyl- and enoyl-reducing) (EC 2.3.1.86), encoded by gnl_DSMZ_unitig_0_quiver_consensus_1211454_1209952 or gnl_DSMZ_unitig_0_quiver_consensus_1603439_1601883 or gnl_DSMZ_unitig_0_quiver_consensus_1694749_1694015 or gnl_DSMZ_unitig_0_quiver_consensus_230616_232151 or gnl_DSMZ_unitig_0_quiver_consensus_2468407_2469864 or gnl_DSMZ_unitig_0_quiver_consensus_3286444_3284924 or gnl_DSMZ_unitig_0_quiver_consensus_3290006_3288423 or gnl_DSMZ_unitig_0_quiver_consensus_516676_518130 or gnl_DSMZ_unitig_0_quiver_consensus_912853_911351.
- H+ + NADH + trans-2,3-Dehydroacyl-[acyl-carrier protein] -> NAD + Acyl-[acyl-carrier protein] in the cytosol. acyl-[acyl-carrier-protein]:NAD+ oxidoreductase (EC 1.3.1.9), encoded by gnl_DSMZ_unitig_0_quiver_consensus_1694749_1694015.
- R-3-hydroxypalmitoyl-acyl-carrierprotein- <-> H2O + 2-Hexadecenoyl-[acyl-carrier protein] in the cytosol. (3R)-3-Hydroxypalmitoyl-[acyl-carrier protein] hydro-lyase (EC 4.2.1.59, 4.2.1.58, 4.2.1.60, 4.2.1.61), no gene assigned.
- H+ + NADH + (2E)-Octadecenoyl-[acp] -> NAD + Stearoyl-[acyl-carrier protein] in the cytosol. rxn07579 (EC 1.3.1.9), encoded by gnl_DSMZ_unitig_0_quiver_consensus_1694749_1694015.
- 4 H+ + ATP + H2CO3 + Butyryl-CoA -> Phosphate + ADP + Ethylmalonyl-CoA in the cytosol. butanoyl-CoA:carbon-dioxide ligase (ADP-forming) (EC 6.4.1.3), encoded by gnl_DSMZ_unitig_0_quiver_consensus_1953370_1954752 or gnl_DSMZ_unitig_0_quiver_consensus_2374985_2376556 or gnl_DSMZ_unitig_0_quiver_consensus_2390701_2389217.
- H2O + 6-O-mycolyl-trehalose-6-phosphate-c0 -> Phosphate + alpha,alpha'-Trehalose 6-mycolate in the cytosol. 6-O-mycolyl-trehalose-6-phosphatase (EC 3.1.3.12), no gene assigned.
- H2O + 6-O-cis-methoxy-mycolyl-trehalose 6-phosphate -> Phosphate + trehalose-cis-methoxy-mono-mycolate in the cytosol. 6-O-cis-methoxy-mycolyl-trehalose-6-phosphatase (EC 3.1.3.12), no gene assigned.
- H2O + 6-O-trans-methoxy-mycolyl-trehalose 6-phosphate -> Phosphate + trehalose-trans-methoxy-mono-mycolate in the cytosol. 6-O-trans-methoxy-mycolyl-trehalose-6-phosphatase (EC 3.1.3.12), no gene assigned.
- H2O + 6-O-cis-keto-mycolyl-trehalose 6-phosphate -> Phosphate + trehalose-cis-keto-mono-mycolate in the cytosol. 6-O-cis-keto-mycolyl-trehalose-6-phosphatase (EC 3.1.3.12), no gene assigned.
- H2O + 6-O-trans-keto-mycolyl-trehalose 6-phosphate -> Phosphate + trehalose-trans-keto-mono-mycolate in the cytosol. 6-O-trans-keto-mycolyl-trehalose-6-phosphatase (EC 3.1.3.12), no gene assigned.